One subsystem of model_thermofilum_v4 (SophiaSantos/DesignOptimizationMicrobialCommunities), a genome-scale metabolic model of an organism or community that the file does not name: 16 reactions and 19 genes.

reaction | equation | compartment | EC | gene rule | PMID
D-Glycerate + NAD+ <=> Hydroxypyruvate + NADH + H+ | NAD+ + D-Glycerate <=> NADH + Hydroxypyruvate + H+ | cytoplasmic | 1.1.1.81, 1.1.1.29, 1.1.1.26 | N186_RS05475 or N186_RS09295 | -
L-Serine + Glyoxylate <=> Hydroxypyruvate + Glycine | Glyoxylate + L-Serine <=> Glycine + Hydroxypyruvate | cytoplasmic | 2.6.1.45 | - | -
Acetyl-CoA + Orthophosphate <=> CoA + Acetyl phosphate | Orthophosphate + Acetyl-CoA <=> CoA + Acetyl phosphate | cytoplasmic | 2.3.1.8 | - | -
D-Fructose 1,6-bisphosphate <=> Glycerone phosphate + D-Glyceraldehyde 3-phosphate | D-Fructose 1,6-bisphosphate <=> D-Glyceraldehyde 3-phosphate + Glycerone phosphate | cytoplasmic | 4.1.2.13 | N186_RS01785 | -
O-Phospho-L-serine + 2-Oxoglutarate <=> 3-Phosphonooxypyruvate + L-Glutamate | O-Phospho-L-serine + 2-Oxoglutarate <=> 3-Phosphonooxypyruvate + L-Glutamate | cytoplasmic | 2.6.1.52 | - | -
3-Phospho-D-glycerate + NAD+ <=> 3-Phosphonooxypyruvate + NADH + H+ | NAD+ + 3-Phospho-D-glycerate <=> 3-Phosphonooxypyruvate + NADH + H+ | cytoplasmic | 1.1.1.95 | - | -
D-Glycerate + ATP <=> 2-Phospho-D-glycerate + ADP | ATP + D-Glycerate <=> ADP + 2-Phospho-D-glycerate | cytoplasmic | 2.7.1.165 | N186_RS05355 | -
2-Phospho-D-glycerate <=> Phosphoenolpyruvate + H2O | 2-Phospho-D-glycerate <=> Phosphoenolpyruvate + H2O | cytoplasmic | 4.2.1.11 | N186_RS00675 or N186_RS01435 | -
2-Phospho-D-glycerate <=> 3-Phospho-D-glycerate | 2-Phospho-D-glycerate <=> 3-Phospho-D-glycerate | cytoplasmic | 5.4.2.12, 5.4.2.11 | N186_RS05075 | -
CO2 + NADPH + H+ => Formate + NADP+ | NADPH + CO2 + H+ => NADP+ + Formate | cytoplasmic | 1.17.1.10 | - | -
Formate + NAD+ => H+ + CO2 + NADH | NAD+ + Formate => CO2 + NADH + H+ | cytoplasmic | 1.17.1.9 | N186_RS07385 | -
(S)-Malate + NAD+ <=> Oxaloacetate + NADH + H+ | (S)-Malate + NAD+ <=> Oxaloacetate + NADH + H+ | cytoplasmic | 1.1.1.37, 1.1.1.299 | - | -
O-Phospho-L-serine + H2O => L-Serine + Orthophosphate | O-Phospho-L-serine + H2O => L-Serine + Orthophosphate | cytoplasmic | 3.1.3.3 | - | -
2 Reduced ferredoxin + Acetyl-CoA + CO2 + 2 H+ <=> 2 Oxidized ferredoxin + Pyruvate + CoA | 2 Reduced ferredoxin + CO2 + Acetyl-CoA + 2 H+ <=> CoA + 2 Oxidized ferredoxin + Pyruvate | cytoplasmic | 1.2.7.11, 1.2.7.1 | N186_RS04010 or N186_RS00010 or N186_RS03125 or N186_RS03115 or N186_RS04000 or N186_RS04015 or N186_RS03130 or N186_RS00005 or N186_RS05810 | -
ATP + Pyruvate + H2O => AMP + Phosphoenolpyruvate + Orthophosphate | ATP + H2O + Pyruvate => Phosphoenolpyruvate + AMP + Orthophosphate | cytoplasmic | 2.7.9.2 | N186_RS04160 | -
D-Fructose 1,6-bisphosphate + H2O <=> D-Fructose 6-phosphate + Orthophosphate | D-Fructose 1,6-bisphosphate + H2O <=> Orthophosphate + D-Fructose 6-phosphate | cytoplasmic | 3.1.3.11 | N186_RS01805 or N186_RS01785 | -

Subsystem: Methane metabolism